One subsystem of KBase model GCF_000238215.1, a genome-scale metabolic model of Tannerella forsythia 92A2: 33 reactions and 13 genes.
The model file names no subsystems; reactions are grouped by the subsystem or pathway that their identifiers have in BiGG, VMH, KEGG or MetaCyc, so a group may be only a fragment of its pathway.

1. L-threonine-O-3-phosphate carboxy-lyase, EC 4.1.1.81
   H+ + L-Threonine phosphate -> CO2 + (R)-1-Aminopropan-2-yl phosphate  (cytosol)
   Genes: BFO_RS08035

2. adenosylcobyric acid:(R)-1-aminopropan-2-yl phosphate ligase, EC 6.3.1.10
   ATP + (R)-1-Aminopropan-2-yl phosphate + Adenosylcobyric acid <-> ADP + Phosphate + H+ + Adenosyl cobinamide phosphate  (cytosol)
   Genes: cbiB

3. Adenosyl cobinamide kinase, EC 2.7.1.156
   ATP + Adenosyl cobinamide <-> ADP + H+ + Adenosyl cobinamide phosphate  (cytosol)
   Genes: BFO_RS02150

4. Adenosyl cobinamide phosphate guanyltransferase, EC 2.7.7.62
   GTP + Adenosyl cobinamide phosphate <-> PPi + H+ + Adenosylcobinamide-GDP  (cytosol)
   Genes: BFO_RS02150

5. Adenosylcobalamin 5'-phosphate synthase, EC 2.7.8.26
   alpha-Ribazole + Adenosylcobinamide-GDP <-> H+ + GMP + Calomide  (cytosol)
   Genes: cobS

6. rxn04413, EC 2.7.1.156
   GTP + Adenosyl cobinamide <-> GDP + H+ + Adenosyl cobinamide phosphate  (cytosol)
   Genes: BFO_RS02150

7. adenosylcobyric acid synthase (glutamine-hydrolysing), EC 6.3.5.10
   4 H2O + 4 ATP + 4 L-Glutamine + Adenosyl cobyrinate diamide <-> 4 ADP + 4 Phosphate + 4 L-Glutamate + 4 H+ + Adenosylcobyric acid  (cytosol)
   Genes: BFO_RS08025

8. L-Glutamate:tRNA(Glu) ligase (AMP-forming), EC 6.1.1.17, 6.1.1.24
   ATP + L-Glutamate + tRNA-Glu -> PPi + AMP + H+ + L-Glutamyl-tRNA-Glu  (cytosol)
   Genes: gltX

9. L-glutamate-semialdehyde: NADP+ oxidoreductase(L-glutamyl-tRNA(Glu)-forming), EC 1.2.1.70
   NADPH + H+ + L-Glutamyl-tRNA-Glu -> NADP + L-Glutamate1-semialdehyde + tRNA-Glu  (cytosol)

10. (S)-4-Amino-5-oxopentanoate 4,5-aminomutase, EC 5.4.3.8
   L-Glutamate1-semialdehyde -> 5-Aminolevulinate  (cytosol)

11. 5-aminolevulinate hydro-lyase (adding 5-aminolevulinate and cyclizing; porphobilinogen-forming), EC 4.2.1.24
   2 5-Aminolevulinate -> 2 H2O + H+ + Porphobilinogen  (cytosol)

12. porphobilinogen:(4-[2-carboxyethyl]-3-[carboxymethyl]pyrrol-2-yl)methyltransferase (hydrolysing), EC 2.5.1.61, 4.3.1.8
   H2O + 4 Porphobilinogen -> 4 NH3 + Hydroxymethylbilane  (cytosol)

13. Hydroxymethylbilane hydro-lyase(cyclizing), EC 4.2.1.75
   Hydroxymethylbilane -> H2O + UroporphyrinogenIII  (cytosol)

14. Uroporphyrinogen-III carboxy-lyase, EC 4.1.1.37
   4 H+ + UroporphyrinogenIII -> 4 CO2 + CoproporphyrinogenIII  (cytosol)

15. Coproporphyrinogen:oxygen oxidoreductase(decarboxylating), EC 1.3.3.3
   O2 + 2 H+ + CoproporphyrinogenIII -> 2 H2O + 2 CO2 + ProtoporphyrinogenIX  (cytosol)

16. Protoporphyrinogen-IX:oxygen oxidoreductase, EC 1.3.3.4
   3 O2 + 2 ProtoporphyrinogenIX -> 6 H2O + 2 Protoporphyrin  (cytosol)

17. protoheme ferro-lyase (protoporphyrin-forming), EC 4.99.1.1
   Protoporphyrin + Fe2+ -> Heme + 2 H+  (cytosol)

18. S-Adenosyl-L-methionine:uroporphyrin-III C-methyltransferase, EC 2.1.1.107
   2 S-Adenosyl-L-methionine + UroporphyrinogenIII -> 2 S-Adenosyl-homocysteine + H+ + Precorrin 2  (cytosol)

19. cobalt-precorrin-4 methyltransferase, EC 2.1.1.133
   S-Adenosyl-L-methionine + Cobalt-precorrin 4 <-> S-Adenosyl-homocysteine + H+ + Cobalt-precorrin 5  (cytosol)
   Genes: cobM

20. S-Adenosyl-L-methionine:precorrin-4 C20-methyltransferase, EC 2.1.1.130
   S-Adenosyl-L-methionine + Precorrin 2 <-> S-Adenosyl-homocysteine + H+ + Precorrin 3A  (cytosol)
   Genes: BFO_RS06055

21. S-adenosyl-L-methionine:precorrin-4 C11 methyltransferase, EC 2.1.1.133
   S-Adenosyl-L-methionine + Precorrin 4 <-> S-Adenosyl-homocysteine + H+ + Precorrin 5  (cytosol)
   Genes: cobM

22. S-Adenosyl-L-methionine:precorrin-3B C17-methyltransferase, EC 2.1.1.131
   S-Adenosyl-L-methionine + Precorrin 3B <-> S-Adenosyl-homocysteine + 2 H+ + Precorrin 4  (cytosol)
   Genes: cobJ

23. precorrin-3B C17-methyltransferase, EC 2.1.1.131
   S-Adenosyl-L-methionine + Cobalt-precorrin 3 <-> S-Adenosyl-homocysteine + Cobalt-precorrin 4  (cytosol)
   Genes: cobJ

24. S-Adenosyl-L-methionine:uroporphyrin-III C-methyltransferase, EC 1.3.1.76
   NAD + Precorrin 2 -> NADH + 2 H+ + Sirohydrochlorin  (cytosol)

25. sirohydrochlorin cobalt-lyase, EC 4.99.1.3
   Co2+ + Sirohydrochlorin <-> 2 H+ + Cobalt-precorrin 2  (cytosol)
   Genes: BFO_RS09640

26. S-Adenosyl-L-methionine:uroporphyrin-III C-methyltransferase, EC 4.99.1.4
   Sirohydrochlorin + Fe2+ -> 2 H+ + Siroheme  (cytosol)

27. adenosylcobyric acid:(R)-1-aminopropan-2-ol ligase (ADP-forming), EC 6.3.1.10
   ATP + 1-Aminopropan-2-ol + Adenosylcobyric acid <-> ADP + Phosphate + H+ + Adenosyl cobinamide  (cytosol)
   Genes: cbiB

28. precorrin-8X methylmutase, EC 5.4.1.2, 5.4.99.60
   2 H+ + Cobalt-precorrin 8 <-> Cobyrinate  (cytosol)
   Genes: cobJ

29. Fe(II):oxygen oxidoreductase, EC 1.16.3.1
   O2 + 4 H+ + 4 Fe2+ <-> 2 H2O + 4 fe3  (cytosol)
   Genes: BFO_RS09895

30. Nicotinate-nucleotide:dimethylbenzimidazole phospho-D-ribosyltransferase, EC 2.4.2.21
   Nicotinate ribonucleotide + Dimethylbenzimidazole <-> H+ + Niacin + alpha-Ribazole 5'-phosphate  (cytosol)
   Genes: cobT

31. alpha-ribazole 5-phosphate phosphatase, EC 3.1.3.73
   H2O + alpha-Ribazole 5'-phosphate -> Phosphate + alpha-Ribazole  (cytosol)
   Genes: cobC

32. Precorrin 8X 11,12-methylmutase, EC 5.4.1.2, 5.4.99.61
   3 H+ + Precorrin 8 <-> Hydrogenobyrinate  (cytosol)
   Genes: cobJ

33. ATP:cobinamide Cobeta-adenosyltransferase, EC 2.5.1.17
   ATP + H+ + Cobinamide -> Triphosphate + Adenosyl cobinamide  (cytosol)

Subsystem: Porphyrin and chlorophyll metabolism